Redox Metabolism in Rudanella lutea DSM 19387
Subsystem of EMBL GEMs Rudanella lutea DSM 19387, a genome-scale metabolic model of Rudanella lutea DSM 19387. It holds 3 reactions and 4 genes.
The model file names no subsystems; reactions are grouped by the subsystem or pathway that their identifiers have in BiGG, VMH, KEGG or MetaCyc, so a group may be only a fragment of its pathway.

1. NO
   Nitric oxide + Superoxide anion => Nitrate  (cytosol)

2. Peroxidase (multiple substrates), EC 1.11.1.7
   Hydrogen peroxide + Methanol => Formaldehyde + 2 H2O  (cytosol)
   Genes: WP_083940626.1

3. Aldehyde dehydrogenase  formaldehyde  NAD, EC 1.2.1.46
   Formaldehyde + H2O + NAD+ => Formate + 2 H+ + NADH  (cytosol)
   Genes: WP_019990716.1 or WP_019990902.1 or WP_019991124.1

Genes: WP_019990716.1, WP_019990902.1, WP_019991124.1, WP_083940626.1